# Biosynthesis of cofactors - Mycobacterium canettii CIPT 140070008 (part 2 of 2)
KEGG pathway mcv01240
Organism: Mycobacterium canettii CIPT 140070008 (Prokaryotes > Bacteria > Actinomycetota > Mycobacterium)
Genes are placed on KEGG's reference pathway by orthology. The organism may not use every step.

[Menaquinone biosynthesis, chorismate (+ polyprenyl-PP) => menaquinol (module M00116, partly present)]
4. (1R,6R)-6-Hydroxy-2-succinylcyclohexa-2,4-diene-1-carboxylate => 2-Succinylbenzoate. 2-Succinylbenzoate + H2O <=> (1R,6R)-6-Hydroxy-2-succinylcyclohexa-2,4-diene-1-carboxylate (R04031, EC 4.2.1.113). Catalysed by o-succinylbenzoate synthase: menC (BN43_10605).
5. 2-Succinylbenzoate => 2-Succinylbenzoyl-CoA. ATP + 2-Succinylbenzoate + CoA <=> AMP + Diphosphate + 2-Succinylbenzoyl-CoA (R04030, EC 6.2.1.26). Catalysed by o-succinylbenzoate---CoA ligase: menE (BN43_10594).
6. 2-Succinylbenzoyl-CoA => 1,4-Dihydroxy-2-naphthoyl-CoA. 2-Succinylbenzoyl-CoA <=> 1,4-Dihydroxy-2-naphthoyl-CoA + H2O (R07263, EC 4.1.3.36). Catalysed by naphthoate synthase: menB (BN43_10600).
7. 1,4-Dihydroxy-2-naphthoyl-CoA => 1,4-Dihydroxy-2-naphthoate. 1,4-Dihydroxy-2-naphthoyl-CoA + H2O <=> 1,4-Dihydroxy-2-naphthoate + CoA (R07262, EC 3.1.2.28). Catalysed by 1,4-dihydroxy-2-naphthoyl-CoA hydrolase: BN43_30987.
8. 1,4-Dihydroxy-2-naphthoate + all-trans-Polyprenyl diphosphate => Demethylmenaquinol. all-trans-Polyprenyl diphosphate + 1,4-Dihydroxy-2-naphthoate <=> Demethylmenaquinol + Diphosphate + CO2 (R10757, EC 2.5.1.74). Catalysed by 1,4-dihydroxy-2-naphthoate polyprenyltransferase: menA (BN43_10585).
9. Demethylmenaquinol => Menaquinol. Demethylmenaquinol + S-Adenosyl-L-methionine <=> Menaquinol + S-Adenosyl-L-homocysteine (R09736, EC 2.1.1.163). Catalysed by demethylmenaquinone methyltransferase / 2-methoxy-6-polyprenyl-1,4-benzoquinol methylase: ubiE (BN43_10610).

[Tetrahydrofolate biosynthesis, mediated by ribA and trpF, GTP => THF (module M00840, partly present)]
1. GTP => 2,5-Diamino-6-(5-phospho-D-ribosylamino)pyrimidin-4(3H)-one. Reaction R00425 (ribA), as in step 1 of module M00125.
2. 2,5-Diamino-6-(5-phospho-D-ribosylamino)pyrimidin-4(3H)-one => Dihydroneopterin phosphate. Reaction R11072. No gene is listed for this step.
3. Dihydroneopterin phosphate => 7,8-Dihydroneopterin. Reaction R04621. No gene is listed for this step.
4. 7,8-Dihydroneopterin => 6-(Hydroxymethyl)-7,8-dihydropterin. 7,8-Dihydroneopterin <=> Glycolaldehyde + 6-(Hydroxymethyl)-7,8-dihydropterin (R03504, EC 4.1.2.25). Catalysed by 7,8-dihydroneopterin aldolase/epimerase/oxygenase: folB (BN43_90107).
5. 6-(Hydroxymethyl)-7,8-dihydropterin => 6-Hydroxymethyl-7,8-dihydropterin diphosphate. ATP + 6-(Hydroxymethyl)-7,8-dihydropterin <=> AMP + 6-Hydroxymethyl-7,8-dihydropterin diphosphate (R03503, EC 2.7.6.3). Catalysed by 2-amino-4-hydroxy-6-hydroxymethyldihydropteridine diphosphokinase: folK (BN43_90106).
6. From the product of step 4: 6-(Hydroxymethyl)-7,8-dihydropterin => Dihydropteroate. 6-(Hydroxymethyl)-7,8-dihydropterin + 4-Aminobenzoate <=> Dihydropteroate + H2O (R03066, EC 2.5.1.15). Catalysed by dihydropteroate synthase: folP (BN43_90108).
7. From the product of step 5: 6-Hydroxymethyl-7,8-dihydropterin diphosphate => Dihydropteroate. 6-Hydroxymethyl-7,8-dihydropterin diphosphate + 4-Aminobenzoate <=> Diphosphate + Dihydropteroate (R03067, EC 2.5.1.15). Catalysed by dihydropteroate synthase: folP.
8. Dihydropteroate => Dihydrofolate. ATP + Dihydropteroate + L-Glutamate <=> ADP + Orthophosphate + Dihydrofolate (R02237, EC 6.3.2.12, 6.3.2.17). Catalysed by dihydrofolate synthase / folylpolyglutamate synthase: folC (BN43_40107).
9. Dihydrofolate <=> Tetrahydrofolate. Tetrahydrofolate + NAD+ <=> Dihydrofolate + NADH + H+ (R00936, EC 1.5.1.3). Catalysed by dihydrofolate reductase: dfrA (BN43_40448). Alternatively: Tetrahydrofolate + NADP+ <=> Dihydrofolate + NADPH + H+ (R00939, EC 1.5.1.3). Catalysed by dihydrofolate reductase: dfrA.

[De novo pyrimidine biosynthesis, glutamine (+ PRPP) => UMP (module M00051, partly present)]
1. L-Glutamine => Carbamoyl phosphate. 2 ATP + L-Glutamine + HCO3- + H2O <=> 2 ADP + Orthophosphate + L-Glutamate + Carbamoyl phosphate (R00575, EC 6.3.5.5). Catalysed by carbamoyl-phosphate synthase large subunit: carB (BN43_30491); carbamoyl-phosphate synthase small subunit: carA (BN43_30488).
2. Carbamoyl phosphate => N-Carbamoyl-L-aspartate. Carbamoyl phosphate + L-Aspartate <=> Orthophosphate + N-Carbamoyl-L-aspartate (R01397, EC 2.1.3.2). Catalysed by aspartate carbamoyltransferase catalytic subunit: pyrB (BN43_30485).
3. N-Carbamoyl-L-aspartate => (S)-Dihydroorotate. (S)-Dihydroorotate + H2O <=> N-Carbamoyl-L-aspartate (R01993, EC 3.5.2.3). Catalysed by dihydroorotase: pyrC (BN43_30486).
4. (S)-Dihydroorotate => Orotate. (S)-Dihydroorotate + Quinone <=> Orotate + Hydroquinone (R01868, EC 1.3.5.2). Catalysed by dihydroorotate dehydrogenase: pyrD (BN43_31358).
5. Orotate + 5-Phospho-alpha-D-ribose 1-diphosphate => Orotidine 5'-phosphate. Orotidine 5'-phosphate + Diphosphate <=> Orotate + 5-Phospho-alpha-D-ribose 1-diphosphate (R01870, EC 2.4.2.10). Catalysed by orotate phosphoribosyltransferase: pyrE (BN43_10415).
6. Orotidine 5'-phosphate => UMP. Orotidine 5'-phosphate <=> UMP + CO2 (R00965, EC 4.1.1.23). Catalysed by orotidine-5'-phosphate decarboxylase: pyrF (BN43_30492).

[Thiamine biosynthesis, prokaryotes, AIR (+ DXP/glycine) => TMP/TPP (module M00895, partly present)]
1. Sulfur-carrier protein => Adenylyl-[sulfur-carrier protein]. Reaction R07459. No gene is listed for this step.
2. Adenylyl-[sulfur-carrier protein] => Thiocarboxy-[sulfur-carrier protein]. Reaction R07461. No gene is listed for this step.
3. New starting compound: Glycine => Iminoglycine. Glycine + Oxygen <=> Iminoglycine + Hydrogen peroxide (R07463, EC 1.4.3.19). Catalysed by glycine oxidase: thiO (BN43_10448).
4. 1-Deoxy-D-xylulose 5-phosphate + Iminoglycine + Thiocarboxy-[sulfur-carrier protein] => 2-[(2R,5Z)-2-Carboxy-4-methylthiazol-5(2H)-ylidene]ethyl phosphate. 1-Deoxy-D-xylulose 5-phosphate + Iminoglycine + Thiocarboxy-[sulfur-carrier protein] <=> 2-[(2R,5Z)-2-Carboxy-4-methylthiazol-5(2H)-ylidene]ethyl phosphate + Sulfur-carrier protein + 2 H2O (R10247, EC 2.8.1.10). Catalysed by thiazole synthase: thiG (BN43_10450).
5. 2-[(2R,5Z)-2-Carboxy-4-methylthiazol-5(2H)-ylidene]ethyl phosphate => 2-(2-Carboxy-4-methylthiazol-5-yl)ethyl phosphate. Reaction R09977. No gene is listed for this step.
6. New starting compound: Aminoimidazole ribotide => 4-Amino-2-methyl-5-(phosphooxymethyl)pyrimidine. Aminoimidazole ribotide + S-Adenosyl-L-methionine <=> 4-Amino-2-methyl-5-(phosphooxymethyl)pyrimidine + 5'-Deoxyadenosine + L-Methionine + Formate + CO (R03472, EC 4.1.99.17). Catalysed by phosphomethylpyrimidine synthase: thiC (BN43_10457).
7. 4-Amino-2-methyl-5-(phosphooxymethyl)pyrimidine => 4-Amino-5-hydroxymethyl-2-methylpyrimidine diphosphate. ATP + 4-Amino-2-methyl-5-(phosphooxymethyl)pyrimidine <=> ADP + 4-Amino-5-hydroxymethyl-2-methylpyrimidine diphosphate (R04509, EC 2.7.4.7). Catalysed by hydroxymethylpyrimidine/phosphomethylpyrimidine kinase: thiD (BN43_10456).
8. 4-Amino-5-hydroxymethyl-2-methylpyrimidine diphosphate + 2-(2-Carboxy-4-methylthiazol-5-yl)ethyl phosphate => Thiamin monophosphate. 4-Amino-5-hydroxymethyl-2-methylpyrimidine diphosphate + 2-(2-Carboxy-4-methylthiazol-5-yl)ethyl phosphate <=> Thiamin monophosphate + Diphosphate + CO2 (R10712, EC 2.5.1.3). Catalysed by thiamine-phosphate pyrophosphorylase: thiE (BN43_10447).
9. Thiamin monophosphate => Thiamin diphosphate. ATP + Thiamin monophosphate <=> ADP + Thiamin diphosphate (R00617, EC 2.7.4.16). Catalysed by thiamine-monophosphate kinase: thiL (BN43_40687).

[Molybdenum cofactor biosynthesis, GTP => molybdenum cofactor (module M00880, partly present)]
1. GTP => (8S)-3',8-Cyclo-7,8-dihydroguanosine 5'-triphosphate. GTP + S-Adenosyl-L-methionine + Reduced acceptor <=> (8S)-3',8-Cyclo-7,8-dihydroguanosine 5'-triphosphate + 5'-Deoxyadenosine + L-Methionine + Acceptor (R09394, EC 4.1.99.22). Catalysed by GTP 3',8-cyclase: moaA (BN43_20320), moaA (BN43_60103), moaA (BN43_60345).
2. (8S)-3',8-Cyclo-7,8-dihydroguanosine 5'-triphosphate => Precursor Z. (8S)-3',8-Cyclo-7,8-dihydroguanosine 5'-triphosphate + H2O <=> Precursor Z + Diphosphate (R11372, EC 4.6.1.17). Catalysed by cyclic pyranopterin monophosphate synthase: moaC (BN43_20315), moaC (BN43_60343).
3. Precursor Z => Molybdopterin. Precursor Z + 2 Thiocarboxy-[sulfur-carrier protein] <=> Molybdopterin + 2 Sulfur-carrier protein (R09395, EC 2.8.1.12). Catalysed by molybdopterin synthase catalytic subunit: moaE (BN43_20317); MoaE-MoaD fusion protein: moaX (BN43_60342).
4. Molybdopterin => Adenylated molybdopterin. Reaction R09726. No gene is listed for this step.
5. Adenylated molybdopterin => Molybdoenzyme molybdenum cofactor. Adenylated molybdopterin + Molybdate <=> Molybdoenzyme molybdenum cofactor + AMP + H2O (R09735, EC 2.10.1.1). Catalysed by molybdopterin molybdotransferase: moeA (BN43_10472), moeA (BN43_30019).

[C1-unit interconversion, prokaryotes (module M00140, partly present)]
1. Tetrahydrofolate => 5,10-Methylenetetrahydrofolate. 5,10-Methylenetetrahydrofolate + Glycine + H2O <=> Tetrahydrofolate + L-Serine (R00945, EC 2.1.2.1). Catalysed by glycine hydroxymethyltransferase: glyA (BN43_10083), glyA (BN43_30149).
2. 5,10-Methylenetetrahydrofolate <=> 5,10-Methenyltetrahydrofolate. 5,10-Methylenetetrahydrofolate + NADP+ <=> 5,10-Methenyltetrahydrofolate + NADPH (R01220, EC 1.5.1.5). Catalysed by methylenetetrahydrofolate dehydrogenase (NADP+) / methenyltetrahydrofolate cyclohydrolase: folD (BN43_70011).
3. 5,10-Methenyltetrahydrofolate <=> 10-Formyltetrahydrofolate. 5,10-Methenyltetrahydrofolate + H2O <=> 10-Formyltetrahydrofolate + H+ (R01655, EC 3.5.4.9). Catalysed by methylenetetrahydrofolate dehydrogenase (NADP+) / methenyltetrahydrofolate cyclohydrolase: folD.
4. 10-Formyltetrahydrofolate => Tetrahydrofolate. Reaction R00943. No gene is listed for this step.

[Further reactions]
Cobalt-sirohydrochlorin => Cobalt-factor III. Cobalt-sirohydrochlorin + S-Adenosyl-L-methionine <=> Cobalt-factor III + S-Adenosyl-L-homocysteine (R05808, EC 2.1.1.151). Catalysed by precorrin-2 C20-methyltransferase / precorrin-3B C17-methyltransferase: cobIJ.
Cobalt-precorrin 4 => Cobalt-precorrin 5A. Cobalt-precorrin 4 + S-Adenosyl-L-methionine <=> Cobalt-precorrin 5A + S-Adenosyl-L-homocysteine (R05810, EC 2.1.1.271). Catalysed by precorrin-4/cobalt-precorrin-4 C11-methyltransferase: cobM.
Cobalt-precorrin 6 => Cobalt-dihydro-precorrin 6. Cobalt-precorrin 6 + NADH + H+ <=> Cobalt-dihydro-precorrin 6 + NAD+ (R05812, EC 1.3.1.106). Catalysed by precorrin-6A/cobalt-precorrin-6A reductase: cobK.
Cobalt-dihydro-precorrin 6 => Cobalt-precorrin 7. Cobalt-dihydro-precorrin 6 + S-Adenosyl-L-methionine <=> Cobalt-precorrin 7 + S-Adenosyl-L-homocysteine + CO2 (R07774, EC 2.1.1.196). Catalysed by precorrin-6B C5,15-methyltransferase / cobalt-precorrin-6B C5,C15-methyltransferase: cobL.
Cobalt-precorrin 7 => Cobalt-precorrin 8. Cobalt-precorrin 7 + S-Adenosyl-L-methionine <=> Cobalt-precorrin 8 + S-Adenosyl-L-homocysteine (R07775, EC 2.1.1.289). Catalysed by precorrin-6B C5,15-methyltransferase / cobalt-precorrin-6B C5,C15-methyltransferase: cobL.
Cobalt-precorrin 8 <=> Cobyrinate (R05814, EC 5.4.99.60). Catalysed by precorrin-8X/cobalt-precorrin-8 methylmutase: cobH.
Cobyrinate => Cob(II)yrinate a,c diamide. Cobyrinate + 2 L-Glutamine + 2 ATP + 2 H2O <=> Cob(II)yrinate a,c diamide + 2 L-Glutamate + 2 ADP + 2 Orthophosphate (R05815, EC 6.3.5.11). Catalysed by cobyrinic acid a,c-diamide synthase: cobB.
3-Ketoglutaryl-[acp] methyl ester => 3-Hydroxyglutaryl-[acp] methyl ester. 3-Ketoglutaryl-[acp] methyl ester + NADPH + H+ <=> 3-Hydroxyglutaryl-[acp] methyl ester + NADP+ (R10116, EC 1.1.1.100). Catalysed by 3-oxoacyl-[acyl-carrier protein] reductase: fabG (BN43_10274), fabG (BN43_30450).
3-Ketopimeloyl-[acp] methyl ester => 3-Hydroxypimeloyl-[acp] methyl ester. 3-Ketopimeloyl-[acp] methyl ester + NADPH + H+ <=> 3-Hydroxypimeloyl-[acp] methyl ester + NADP+ (R10120, EC 1.1.1.100). Catalysed by 3-oxoacyl-[acyl-carrier protein] reductase: fabG.
Chorismate <=> 4-Hydroxybenzoate. 4-Hydroxybenzoate + Pyruvate <=> Chorismate (R01302, EC 4.1.3.40). Catalysed by chorismate lyase: BN43_40656.
2-Methoxy-6-all-trans-polyprenyl-1,4-benzoquinol => 5-Methoxy-2-methyl-3-(all-trans-polyprenyl)benzene-1,4-diol. S-Adenosyl-L-methionine + 2-Methoxy-6-all-trans-polyprenyl-1,4-benzoquinol <=> S-Adenosyl-L-homocysteine + 5-Methoxy-2-methyl-3-(all-trans-polyprenyl)benzene-1,4-diol (R09737, EC 2.1.1.201). Catalysed by demethylmenaquinone methyltransferase / 2-methoxy-6-polyprenyl-1,4-benzoquinol methylase: ubiE.
D-Fructose 6-phosphate => D-Mannose 6-phosphate. D-Mannose 6-phosphate <=> D-Fructose 6-phosphate (R00772, EC 5.3.1.8). Catalysed by mannose-6-phosphate isomerase: manA (BN43_60264).
D-Mannose 1-phosphate => GDP-mannose. GTP + D-Mannose 1-phosphate <=> Diphosphate + GDP-mannose (R00885, EC 2.7.7.13). Catalysed by mannose-1-phosphate guanylyltransferase: manB (BN43_60275).
D-Glucose 1-phosphate => UDP-glucose. UTP + D-Glucose 1-phosphate <=> Diphosphate + UDP-glucose (R00289, EC 2.7.7.9). Catalysed by UTP--glucose-1-phosphate uridylyltransferase: galU (BN43_30018).
UDP-glucose => UDP-glucuronate. UDP-glucose + H2O + 2 NAD+ <=> UDP-glucuronate + 2 NADH + 2 H+ (R00286, EC 1.1.1.22). Catalysed by UDPglucose 6-dehydrogenase: rkpK (BN43_10356).
2-Oxo-3-hydroxy-4-phosphobutanoate <=> O-Phospho-4-hydroxy-L-threonine. O-Phospho-4-hydroxy-L-threonine + 2-Oxoglutarate <=> 2-Oxo-3-hydroxy-4-phosphobutanoate + L-Glutamate (R05085, EC 2.6.1.52). Catalysed by phosphoserine aminotransferase: serC (BN43_20339).
Pyridoxine phosphate => Pyridoxal phosphate. Pyridoxine phosphate + Oxygen <=> Hydrogen peroxide + Pyridoxal phosphate (R00278, EC 1.4.3.5). Catalysed by pyridoxamine 5'-phosphate oxidase: pdxH (BN43_40284).
(2S)-2-Phospholactate => (2S)-Lactyl-2-diphospho-5'-guanosine. (2S)-2-Phospholactate + GTP <=> (2S)-Lactyl-2-diphospho-5'-guanosine + Diphosphate (R09397, EC 2.7.7.68). Catalysed by 2-phospho-L-lactate/phosphoenolpyruvate guanylyltransferase: BN43_40691.
(2S)-Lactyl-2-diphospho-5'-guanosine + 7,8-Didemethyl-8-hydroxy-5-deazariboflavin => Coenzyme F420-0. 7,8-Didemethyl-8-hydroxy-5-deazariboflavin + (2S)-Lactyl-2-diphospho-5'-guanosine <=> Coenzyme F420-0 + GMP (R09398, EC 2.7.8.28). Catalysed by LPPG:FO 2-phospho-L-lactate transferase: cofD (BN43_60271).
3-Aminopropanal => beta-Alanine. 3-Aminopropanal + NAD+ + H2O <=> beta-Alanine + NADH + H+ (R00904, EC 1.2.1.3). Catalysed by aldehyde dehydrogenase (NAD+): BN43_10169, BN43_10251, aldA (BN43_20204).
8-Amino-7-(carboxyamino)nonanoate => Dethiobiotin. 8-Amino-7-(carboxyamino)nonanoate + ATP <=> Dethiobiotin + ADP + Orthophosphate (R12934, EC 6.3.3.3). Catalysed by dethiobiotin synthetase: bioD.
L-Glutamate => gamma-L-Glutamyl-L-cysteine. ATP + L-Glutamate + L-Cysteine <=> ADP + Orthophosphate + gamma-L-Glutamyl-L-cysteine (R00894, EC 6.3.2.2). Catalysed by glutamate---cysteine ligase: BN43_90211.
D-Ribose 5-phosphate + D-Glyceraldehyde 3-phosphate + L-Glutamine => Pyridoxal phosphate. D-Ribose 5-phosphate + D-Glyceraldehyde 3-phosphate + L-Glutamine <=> Pyridoxal phosphate + L-Glutamate + 3 H2O + Orthophosphate (R10089, EC 4.3.3.6). Catalysed by pyridoxal 5'-phosphate synthase pdxS subunit: snzP (BN43_40283); pyridoxal 5'-phosphate synthase pdxT subunit: snoP (BN43_40281).
Chorismate => 4-Amino-4-deoxychorismate. Chorismate + L-Glutamine <=> 4-Amino-4-deoxychorismate + L-Glutamate (R01716, EC 2.6.1.85). Catalysed by para-aminobenzoate synthetase component II: trpG (BN43_10018); para-aminobenzoate synthetase component I: pabB (BN43_30031).
4-Amino-4-deoxychorismate => 4-Aminobenzoate. 4-Amino-4-deoxychorismate <=> 4-Aminobenzoate + Pyruvate (R05553, EC 4.1.3.38). Catalysed by 4-amino-4-deoxychorismate lyase: BN43_20254.
Heme => Heme O. Heme + H2O + trans,trans-Farnesyl diphosphate <=> Heme O + Diphosphate (R07411, EC 2.5.1.141). Catalysed by heme o synthase: ctaB (BN43_30563).
Heme O => Heme A. Heme O + H2O + 2 Acceptor <=> Heme A + 2 Reduced acceptor (R07412, EC 1.17.99.9). Catalysed by heme a synthase: BN43_30568.
GTP => 7,8-Dihydroneopterin 3'-triphosphate. GTP + H2O <=> 7,8-Dihydroneopterin 3'-triphosphate + Formate (R00424, EC 3.5.4.16). Catalysed by GTP cyclohydrolase IA: folE (BN43_90109).
4-Methyl-5-(2-phosphooxyethyl)thiazole + 4-Amino-5-hydroxymethyl-2-methylpyrimidine diphosphate => Thiamin monophosphate. 4-Amino-5-hydroxymethyl-2-methylpyrimidine diphosphate + 4-Methyl-5-(2-phosphooxyethyl)thiazole <=> Diphosphate + Thiamin monophosphate (R03223, EC 2.5.1.3). Catalysed by thiamine-phosphate pyrophosphorylase: thiE.
NAD+ => NADP+. ATP + NAD+ <=> ADP + NADP+ (R00104, EC 2.7.1.23). Catalysed by NAD+ kinase: ppnK (BN43_30815).
Dihydrofolate <=> Folate. Dihydrofolate + NAD+ <=> Folate + NADH + H+ (R02235, EC 1.5.1.3). Catalysed by dihydrofolate reductase: dfrA.
Folate => Tetrahydrofolate. Tetrahydrofolate + 2 NAD+ <=> Folate + 2 NADH + 2 H+ (R00937, EC 1.5.1.3). Catalysed by dihydrofolate reductase: dfrA.
Tetrahydrofolate <=> THF-L-glutamate. ATP + Tetrahydrofolate + L-Glutamate <=> ADP + Orthophosphate + THF-L-glutamate (R00942, EC 6.3.2.17). Catalysed by dihydrofolate synthase / folylpolyglutamate synthase: folC.
Folate => Tetrahydrofolate. Tetrahydrofolate + 2 NADP+ <=> Folate + 2 NADPH + 2 H+ (R00940, EC 1.5.1.3). Catalysed by dihydrofolate reductase: dfrA.
Dihydrofolate <=> Folate. Dihydrofolate + NADP+ <=> Folate + NADPH + H+ (R02236, EC 1.5.1.3). Catalysed by dihydrofolate reductase: dfrA.
4-Amino-5-hydroxymethyl-2-methylpyrimidine => 4-Amino-2-methyl-5-(phosphooxymethyl)pyrimidine. ATP + 4-Amino-5-hydroxymethyl-2-methylpyrimidine <=> ADP + 4-Amino-2-methyl-5-(phosphooxymethyl)pyrimidine (R03471, EC 2.7.1.49). Catalysed by hydroxymethylpyrimidine/phosphomethylpyrimidine kinase: thiD.
Enzyme N6-(dihydrolipoyl)lysine <=> Enzyme N6-(lipoyl)lysine. Enzyme N6-(dihydrolipoyl)lysine + NAD+ <=> Enzyme N6-(lipoyl)lysine + NADH + H+ (R07618, EC 1.8.1.4). Catalysed by dihydrolipoyl dehydrogenase: lpd (BN43_10501).
L-Methionine => S-Adenosyl-L-methionine. Orthophosphate + Diphosphate + S-Adenosyl-L-methionine <=> ATP + L-Methionine + H2O (R00177, EC 2.5.1.6). Catalysed by S-adenosylmethionine synthetase: metK (BN43_30500).
Nicotinamide => Nicotinate. Nicotinamide + H2O <=> Nicotinate + Ammonia (R01268, EC 3.5.1.19). Catalysed by nicotinamidase/pyrazinamidase: pncA (BN43_31229).
Nicotinate => Nicotinate D-ribonucleotide. Nicotinate D-ribonucleotide + Diphosphate + ADP + Orthophosphate <=> Nicotinate + 5-Phospho-alpha-D-ribose 1-diphosphate + ATP + H2O + H+ (R01724, EC 6.3.4.21). Catalysed by nicotinate phosphoribosyltransferase: BN43_10626, BN43_30429.
Cob(I)alamin => Cobamide coenzyme. ATP + Cob(I)alamin <=> Triphosphate + Cobamide coenzyme (R01492, EC 2.5.1.17). Catalysed by cob(I)alamin adenosyltransferase: BN43_30401; cob(I)alamin adenosyltransferase: cobO.
L-Cysteine => [Enzyme]-S-sulfanylcysteine. [Enzyme]-cysteine + L-Cysteine <=> [Enzyme]-S-sulfanylcysteine + L-Alanine (R07460, EC 2.8.1.7). Catalysed by cysteine desulfurase: iscS (BN43_60004).
Reduced FMN => Dimethylbenzimidazole. Reduced FMN + Oxygen <=> Dimethylbenzimidazole + D-Erythrose 4-phosphate + H2O (R09083, EC 1.13.11.79). Catalysed by 5,6-dimethylbenzimidazole synthase: BN43_10338.
7,8-Dihydrobiopterin => Tetrahydrobiopterin. Tetrahydrobiopterin + NADP+ <=> 7,8-Dihydrobiopterin + NADPH + H+ (R11765, EC 1.5.1.3). Catalysed by dihydrofolate reductase: dfrA.
THF-polyglutamate <=> THF-polyglutamate. ATP + THF-polyglutamate(n) + L-Glutamate <=> ADP + Orthophosphate + THF-polyglutamate(n+1) (R04241, EC 6.3.2.17). Catalysed by dihydrofolate synthase / folylpolyglutamate synthase: folC.

[Modules complete in this genome]
Adenine ribonucleotide biosynthesis, IMP => ADP,ATP (M00049)
Pyrimidine ribonucleotide biosynthesis, UMP => UDP/UTP,CDP/CTP (M00052)
NAD biosynthesis, aspartate => quinolinate => NAD (M00115)
Pantothenate biosynthesis, valine/L-aspartate => pantothenate (M00119)
Coenzyme A biosynthesis, pantothenate => CoA (M00120)
Cobalamin biosynthesis, cobyrinate a,c-diamide => cobalamin (M00122)
Biotin biosynthesis, pimeloyl-ACP/CoA => biotin (M00123)
Siroheme biosynthesis, glutamyl-tRNA => siroheme (M00846)
Lipoic acid biosynthesis, plants and bacteria, octanoyl-ACP => dihydrolipoyl-E2/H (M00881)
Heme biosynthesis, bacteria, glutamyl-tRNA => coproporphyrin III => heme (M00926)
Pyridoxal phosphate biosynthesis, R5P + glyceraldehyde-3P + glutamine => pyridoxal-P (M00916)
